# Penicillin and cephalosporin biosynthesis - Mycobacterium canettii CIPT 140070008
KEGG pathway mcv00311
Organism: Mycobacterium canettii CIPT 140070008 (Prokaryotes > Bacteria > Actinomycetota > Mycobacterium)
Derived from the reference map by orthology, which does not show that the pathway is active here.
Class: Metabolism > Biosynthesis of other secondary metabolites

Penicillins (Penams) and cephalosporins (cephems) are beta-lactam antibiotics containing 6-aminopenicillanate (6-APA) and 7-aminocephalosporanate (7-ACA) nuclei, respectively. 6-APA and 7-ACA are key intermediates for a variety of semisynthetic penicillin and cephalosporin derivatives. Penicillins are produced only by fungi, while cephalosporins (including cephamycins) are produced by fungi and bacteria. Both antibiotics are synthesized from L-2-aminoadipate, L-cysteine and L-valine through a common pathway. It starts with the condensation of these three amino acids by the non-ribosomal peptide synthetase to form the tripeptide delta-(L-2-aminoadipyl)-L-cysteinyl-D-valine (ACV). The linear ACV tripeptide is then converted to bicyclic isopenicillin N by isopenicillin N synthase, in which the beta-lactam ring is formed. Isopenicillin N is the branch point of penicillin and cephalosporin pathways.

## Reactions
* Cephalosporin C => (7R)-7-(5-Carboxy-5-oxopentanoyl)aminocephalosporinate. Cephalosporin C + H2O + Oxygen <=> (7R)-7-(5-Carboxy-5-oxopentanoyl)aminocephalosporinate + Ammonia + Hydrogen peroxide (R07400, EC 1.4.3.3). Catalysed by D-amino-acid oxidase: aao (BN43_31054).
* Penicillin => Penicilloic acid. Penicillin + H2O <=> Penicilloic acid (R06363, EC 3.5.2.6). Catalysed by beta-lactamase class A: blaC (BN43_31261).
